Lactobacillus sakei strain RI-499 (Tjmoutinho/Lactobacillus): Pyrimidine metabolism
Organism: Latilactobacillus sakei
39 reactions and 37 genes.
The model file names no subsystems; reactions are grouped by the subsystem or pathway that their identifiers have in BiGG, VMH, KEGG or MetaCyc, so a group may be only a fragment of its pathway.

1. ATP:CMP phosphotransferase (rxn00364_c), EC 2.7.4.14, 2.7.4.25
   ATP + CMP + H+ <-> ADP + CDP  (cytosol)
   Genes: 1599__SBML_DOT@SBML_DOT__peg_._1101

2. 2'-Deoxycytidine diphosphate:oxidized-thioredoxin 2'-oxidoreductase (rxn06076_c), EC 1.17.4.1
   CDP + trdrd -> H2O + dCDP + trdox  (cytosol)
   Genes: 1599__SBML_DOT@SBML_DOT__peg_._1197 and 1599__SBML_DOT@SBML_DOT__peg_._1198 and 1599__SBML_DOT@SBML_DOT__peg_._161

3. ATP:dCMP phosphotransferase (rxn01219_c), EC 2.7.4.14, 2.7.4.25
   ATP + H+ + dCMP <-> ADP + dCDP  (cytosol)
   Genes: 1599__SBML_DOT@SBML_DOT__peg_._1101

4. NADPH:oxidized-thioredoxin oxidoreductase (rxn05289_c), EC 1.6.4.5, 1.8.1.9
   NADPH + H+ + trdox <-> NADP + trdrd  (cytosol)
   Genes: 1599__SBML_DOT@SBML_DOT__peg_._1266 or 1599__SBML_DOT@SBML_DOT__peg_._1591

5. 2'-Deoxyuridine 5'-triphosphate:oxydized-thioredoxin 2'-oxidoreductase (rxn05235_c), EC 1.17.4.2
   CTP + trdrd -> H2O + dCTP + trdox  (cytosol)
   Genes: 1599__SBML_DOT@SBML_DOT__peg_._366

6. 2'-Deoxyuridine 5'-triphosphate:oxydized-thioredoxin 2'-oxidoreductase (rxn05236_c), EC 1.17.4.2
   UTP + trdrd -> H2O + dUTP + trdox  (cytosol)
   Genes: 1599__SBML_DOT@SBML_DOT__peg_._366

7. dUTP nucleotidohydrolase (rxn01519_c), EC 3.6.1.19, 3.6.1.23
   H2O + dUTP -> PPi + 2 H+ + dUMP  (cytosol)
   Genes: 1599__SBML_DOT@SBML_DOT__peg_._93 or 1599__SBML_DOT@SBML_DOT__peg_._348

8. ATP:deoxyuridine 5'-phosphotransferase (rxn01518_c), EC 2.7.1.21
   ATP + Deoxyuridine <-> ADP + H+ + dUMP  (cytosol)
   Genes: 1599__SBML_DOT@SBML_DOT__peg_._749

9. ATP:dUMP phosphotransferase (rxn01517_c), EC 2.7.4.4, 2.7.4.9
   ATP + H+ + dUMP <-> ADP + dUDP  (cytosol)
   Genes: 1599__SBML_DOT@SBML_DOT__peg_._1802

10. 5,10-Methylenetetrahydrofolate:dUMP C-methyltransferase (rxn01520_c), EC 2.1.1.45
   5-10-Methylenetetrahydrofolate + dUMP -> dTMP + Dihydrofolate  (cytosol)
   Genes: 1599__SBML_DOT@SBML_DOT__peg_._1118

11. ATP:thymidine 5'-phosphotransferase (rxn01143_c), EC 2.7.1.21
   ATP + Thymidine <-> ADP + H+ + dTMP  (cytosol)
   Genes: 1599__SBML_DOT@SBML_DOT__peg_._749

12. ATP:dTMP phosphotransferase (rxn01513_c), EC 2.7.4.12, 2.7.4.13, 2.7.4.9
   ATP + H+ + dTMP <-> ADP + dTDP  (cytosol)
   Genes: 1599__SBML_DOT@SBML_DOT__peg_._266

13. 2'-Deoxyuridine 5'-diphosphate:oxidized-thioredoxin 2'-oxidoreductase (rxn06075_c), EC 1.17.4.1
   UDP + trdrd -> H2O + dUDP + trdox  (cytosol)
   Genes: 1599__SBML_DOT@SBML_DOT__peg_._1197 and 1599__SBML_DOT@SBML_DOT__peg_._1198 and 1599__SBML_DOT@SBML_DOT__peg_._161

14. dCMP aminohydrolase (rxn01217_c), EC 3.5.4.12
   H2O + H+ + dCMP -> NH3 + dUMP  (cytosol)
   Genes: 1599__SBML_DOT@SBML_DOT__peg_._1048

15. (S)-Dihydroorotate amidohydrolase (rxn01465_c), EC 3.5.2.3
   H2O + S-Dihydroorotate <-> H+ + N-Carbamoyl-L-aspartate  (cytosol)
   Genes: 1599__SBML_DOT@SBML_DOT__peg_._1559

16. ITP:cytidine 5'-phosphotransferase (rxn00707_c), EC 2.7.1.48
   ITP + Cytidine <-> CMP + H+ + IDP  (cytosol)
   Genes: 1599__SBML_DOT@SBML_DOT__peg_._1101

17. ITP:uridine 5'-phosphotransferase (rxn00715_c), EC 2.7.1.48
   ITP + Uridine <-> H+ + IDP + UMP  (cytosol)
   Genes: 1599__SBML_DOT@SBML_DOT__peg_._1951

18. GTP:uridine 5'-phosphotransferase (rxn00713_c), EC 2.7.1.48
   GTP + Uridine <-> GDP + H+ + UMP  (cytosol)
   Genes: 1599__SBML_DOT@SBML_DOT__peg_._1951

19. ATP:UMP phosphotransferase (rxn00119_c), EC 2.7.4.14, 2.7.4.22, 2.7.4.4
   ATP + H+ + UMP <-> ADP + UDP  (cytosol)
   Genes: 1599__SBML_DOT@SBML_DOT__peg_._807 or 1599__SBML_DOT@SBML_DOT__peg_._1802

20. ATP:uridine 5'-phosphotransferase (rxn00709_c), EC 2.7.1.48
   ATP + Uridine <-> ADP + H+ + UMP  (cytosol)
   Genes: 1599__SBML_DOT@SBML_DOT__peg_._1951

21. GTP:cytidine 5'-phosphotransferase (rxn00369_c), EC 2.7.1.-, 2.7.1.48
   GTP + Cytidine <-> GDP + CMP + H+  (cytosol)
   Genes: 1599__SBML_DOT@SBML_DOT__peg_._1951

22. UTP:L-glutamine amido-ligase (ADP-forming) (rxn00412_c), EC 6.3.4.2
   H2O + ATP + L-Glutamine + UTP -> ADP + Phosphate + L-Glutamate + CTP + 2 H+  (cytosol)
   Genes: 1599__SBML_DOT@SBML_DOT__peg_._37

23. UTP:ammonia ligase(ADP-forming) (rxn00410_c), EC 6.3.4.2
   ATP + NH3 + UTP <-> ADP + Phosphate + CTP + 2 H+  (cytosol)
   Genes: 1599__SBML_DOT@SBML_DOT__peg_._37

24. 5-Methylcytosine aminohydrolase (rxn01025_c), EC 3.5.4.1
   H2O + H+ + 5-Methylcytosine -> NH3 + Thymine  (cytosol)
   Genes: 1599__SBML_DOT@SBML_DOT__peg_._1424

25. hydrogen-carbonate:L-glutamine amido-ligase (ADP-forming, carbamate-phosphorylating) (rxn00414_c), EC 6.3.5.5
   H2O + 2 ATP + L-Glutamine + H2CO3 -> 2 ADP + Phosphate + L-Glutamate + 2 H+ + Carbamoylphosphate  (cytosol)
   Genes: 1599__SBML_DOT@SBML_DOT__peg_._1557 and 1599__SBML_DOT@SBML_DOT__peg_._1558

26. Carbamoyl-phosphate:L-aspartate carbamoyltransferase (rxn01018_c), EC 2.1.3.2
   L-Aspartate + Carbamoylphosphate -> Phosphate + H+ + N-Carbamoyl-L-aspartate  (cytosol)
   Genes: 1599__SBML_DOT@SBML_DOT__peg_._1209 or 1599__SBML_DOT@SBML_DOT__peg_._1560

27. ATP:cytidine 5'-phosphotransferase (rxn00365_c), EC 2.7.1.-, 2.7.1.213, 2.7.1.48
   ATP + Cytidine <-> ADP + CMP + H+  (cytosol)
   Genes: 1599__SBML_DOT@SBML_DOT__peg_._1951

28. UTP:cytidine 5'-phosphotransferase (rxn00368_c), EC 2.7.1.48
   UTP + Cytidine <-> UDP + CMP + H+  (cytosol)
   Genes: 1599__SBML_DOT@SBML_DOT__peg_._1951

29. Deoxycytidine aminohydrolase (rxn01800_c), EC 3.5.4.14, 3.5.4.5
   H2O + H+ + Deoxycytidine -> NH3 + Deoxyuridine  (cytosol)
   Genes: 1599__SBML_DOT@SBML_DOT__peg_._1811

30. deoxyuridine:orthophosphate 2-deoxy-D-ribosyltransferase (rxn01799_c), EC 2.4.2.1, 2.4.2.23, 2.4.2.3
   Phosphate + Deoxyuridine <-> Uracil + deoxyribose-1-phosphate  (cytosol)
   Genes: 1599__SBML_DOT@SBML_DOT__peg_._1490 or 1599__SBML_DOT@SBML_DOT__peg_._1494

31. uracil hydro-lyase (adding D-ribose 5-phosphate;pseudouridine-5'-phosphate-forming) (rxn00776_c), EC 3.2.-.-, 4.2.1.70
   Uracil + ribose-5-phosphate -> H2O + Pseudouridine 5'-phosphate  (cytosol)
   Genes: (1599__SBML_DOT@SBML_DOT__peg_._1206 or 1599__SBML_DOT@SBML_DOT__peg_._1320 or 1599__SBML_DOT@SBML_DOT__peg_._992) and 1599__SBML_DOT@SBML_DOT__peg_._1095 and 1599__SBML_DOT@SBML_DOT__peg_._338

32. UMP:diphosphate phospho-alpha-D-ribosyltransferase (rxn00711_c), EC 2.4.2.9
   Uracil + PRPP -> PPi + H+ + UMP  (cytosol)
   Genes: 1599__SBML_DOT@SBML_DOT__peg_._1207 and 1599__SBML_DOT@SBML_DOT__peg_._754

33. Uridine:phosphate alpha-D-ribosyltransferase (rxn01366_c), EC 2.4.2.2, 2.4.2.3
   Phosphate + Uridine <-> Uracil + Ribose 1-phosphate  (cytosol)
   Genes: 1599__SBML_DOT@SBML_DOT__peg_._1494

34. Cytidine:orthophosphate alpha-D-ribosyltransferase (rxn01648_c), EC 2.4.2.2
   Phosphate + Cytidine <-> Cytosine + Ribose 1-phosphate  (cytosol)
   Genes: 1599__SBML_DOT@SBML_DOT__peg_._1494

35. Cytosine aminohydrolase (rxn00717_c), EC 3.5.4.1
   H2O + H+ + Cytosine -> NH3 + Uracil  (cytosol)
   Genes: 1599__SBML_DOT@SBML_DOT__peg_._1424

36. (S)-dihydroorotate:fumarate oxidoreductase (rxn01360_c), EC 1.3.3.1, 1.3.98.1
   O2 + S-Dihydroorotate -> H2O2 + Orotate  (cytosol)
   Genes: 1599__SBML_DOT@SBML_DOT__peg_._1240

37. Orotidine-5'-phosphate:diphosphate phospho-alpha-D-ribosyl-transferase (rxn01362_c), EC 2.4.2.10
   PRPP + Orotate -> PPi + H+ + Orotidylic acid  (cytosol)
   Genes: 1599__SBML_DOT@SBML_DOT__peg_._1553 or 1599__SBML_DOT@SBML_DOT__peg_._1826

38. orotidine-5'-phosphate carboxy-lyase (UMP-forming) (rxn00710_c), EC 4.1.1.23
   H+ + Orotidylic acid -> CO2 + UMP  (cytosol)
   Genes: 1599__SBML_DOT@SBML_DOT__peg_._1554

39. Cytidine aminohydrolase (rxn01368_c), EC 3.5.4.5
   H2O + H+ + Cytidine -> NH3 + Uridine  (cytosol)
   Genes: 1599__SBML_DOT@SBML_DOT__peg_._1811

Genes: 1599__SBML_DOT@SBML_DOT__peg_._1101, 1599__SBML_DOT@SBML_DOT__peg_._366, 1599__SBML_DOT@SBML_DOT__peg_._1554, 1599__SBML_DOT@SBML_DOT__peg_._1424, 1599__SBML_DOT@SBML_DOT__peg_._1048, 1599__SBML_DOT@SBML_DOT__peg_._1553, 1599__SBML_DOT@SBML_DOT__peg_._1826, 1599__SBML_DOT@SBML_DOT__peg_._1559, 1599__SBML_DOT@SBML_DOT__peg_._1951, 1599__SBML_DOT@SBML_DOT__peg_._749, 1599__SBML_DOT@SBML_DOT__peg_._1206, 1599__SBML_DOT@SBML_DOT__peg_._1320, 1599__SBML_DOT@SBML_DOT__peg_._992, 1599__SBML_DOT@SBML_DOT__peg_._1095, 1599__SBML_DOT@SBML_DOT__peg_._338, 1599__SBML_DOT@SBML_DOT__peg_._1207, 1599__SBML_DOT@SBML_DOT__peg_._754, 1599__SBML_DOT@SBML_DOT__peg_._37, 1599__SBML_DOT@SBML_DOT__peg_._1209, 1599__SBML_DOT@SBML_DOT__peg_._1560, 1599__SBML_DOT@SBML_DOT__peg_._1557, 1599__SBML_DOT@SBML_DOT__peg_._1558, 1599__SBML_DOT@SBML_DOT__peg_._1494, 1599__SBML_DOT@SBML_DOT__peg_._1802, 1599__SBML_DOT@SBML_DOT__peg_._1811, 1599__SBML_DOT@SBML_DOT__peg_._1240, 1599__SBML_DOT@SBML_DOT__peg_._1197, 1599__SBML_DOT@SBML_DOT__peg_._1198, 1599__SBML_DOT@SBML_DOT__peg_._161, 1599__SBML_DOT@SBML_DOT__peg_._807, 1599__SBML_DOT@SBML_DOT__peg_._1490, 1599__SBML_DOT@SBML_DOT__peg_._93, 1599__SBML_DOT@SBML_DOT__peg_._348, 1599__SBML_DOT@SBML_DOT__peg_._266, 1599__SBML_DOT@SBML_DOT__peg_._1266, 1599__SBML_DOT@SBML_DOT__peg_._1591, 1599__SBML_DOT@SBML_DOT__peg_._1118